Cholesterol metabolism in Bacillus cereus BAG1O 1
Subsystem of AGORA2 Bacillus cereus BAG1O 1, a genome-scale metabolic model of Bacillus cereus BAG1O 1, version 2.01. It holds 5 reactions and 8 genes.

- Dimethylallyl diphosphate + Isopentenyl diphosphate -> Geranyl diphosphate + Diphosphate in the cytosol. Dimethylallyltranstransferase (EC 2.5.1.1), encoded by unknown genes and IC7_RS06120.
- Geranyl diphosphate + Isopentenyl diphosphate -> Farnesyl diphosphate + Diphosphate in the cytosol. Geranyltranstransferase (EC 2.5.1.10), encoded by unknown genes and IC7_RS06120) or IC7_RS06120.
- Farnesyl diphosphate + Isopentenyl diphosphate -> 2-trans,6-trans,10-trans-geranylgeranyl diphosphate(3-) + Diphosphate in the cytosol. Farnesyltranstransferase (EC 2.5.1.29), encoded by (WP_000776069.1 or IC7_RS19735) or IC7_RS19725.
- Farnesyl diphosphate + Isopentenyl diphosphate -> Diphosphate + trans,trans,cis-Geranylgeranyl diphosphate in the cytosol. Farnesyltranstransferase (Trans, Trans, Cis-Geranylgeranyl Diphosphate-Generating) (EC 2.5.1.-), encoded by IC7_RS04300.
- H+ + NADH + O2 + squalene -> (S)-2,3-epoxysqualene + H2O + NAD+ in the cytosol. Squalene epoxidase (nad[c]), encoded by WP_000746501.1 or WP_000082677.1 or WP_001052033.1.